A KEGG organism pathway
Organism: Streptococcus agalactiae 138P (Prokaryotes > Bacteria > Bacilli > Streptococcus)
Projected from a reference pathway through KEGG orthologs, so not all of it need apply to this organism.

Reaction sequence 1:
Step 1: Tetrahydrofolate <=> 5,10-Methylenetetrahydrofolate. 5,10-Methylenetetrahydrofolate + Glycine + H2O <=> Tetrahydrofolate + L-Serine (R00945, EC 2.1.2.1). Catalysed by glycine hydroxymethyltransferase: V193_03090, glyA (V193_04915).
Step 2: 5,10-Methylenetetrahydrofolate <=> 5,10-Methenyltetrahydrofolate. 5,10-Methylenetetrahydrofolate + NADP+ <=> 5,10-Methenyltetrahydrofolate + NADPH (R01220, EC 1.5.1.5). Catalysed by methylenetetrahydrofolate dehydrogenase (NADP+) / methenyltetrahydrofolate cyclohydrolase: V193_02760.
Step 3: 5,10-Methenyltetrahydrofolate <=> 10-Formyltetrahydrofolate. 5,10-Methenyltetrahydrofolate + H2O <=> 10-Formyltetrahydrofolate + H+ (R01655, EC 3.5.4.9). Catalysed by methylenetetrahydrofolate dehydrogenase (NADP+) / methenyltetrahydrofolate cyclohydrolase: V193_02760.
Step 4: 10-Formyltetrahydrofolate <=> Tetrahydrofolate. Tetrahydrofolate + Formate + ATP <=> ADP + Orthophosphate + 10-Formyltetrahydrofolate (R00943, EC 6.3.4.3). Catalysed by formate--tetrahydrofolate ligase: V193_04835.

Further reactions:
L-Methionine => S-Adenosyl-L-methionine. Orthophosphate + Diphosphate + S-Adenosyl-L-methionine <=> ATP + L-Methionine + H2O (R00177, EC 2.5.1.6). Catalysed by S-adenosylmethionine synthetase: V193_03935.
5-Methyltetrahydrofolate <=> Tetrahydrofolate. 5-Methyltetrahydrofolate + L-Homocysteine <=> Tetrahydrofolate + L-Methionine (R00946, EC 2.1.1.13). Catalysed by methionine synthase / methylenetetrahydrofolate reductase (NADH): V193_08800.
5,10-Methylenetetrahydrofolate <=> Dihydrofolate. dUMP + 5,10-Methylenetetrahydrofolate <=> Dihydrofolate + dTMP (R02101, EC 2.1.1.45). Catalysed by thymidylate synthase: V193_05805.
Dihydrofolate <=> Tetrahydrofolate. Tetrahydrofolate + NAD+ <=> Dihydrofolate + NADH + H+ (R00936, EC 1.5.1.3). Catalysed by dihydrofolate reductase: V193_05800.
Dihydrofolate <=> Tetrahydrofolate. Tetrahydrofolate + NADP+ <=> Dihydrofolate + NADPH + H+ (R00939, EC 1.5.1.3). Catalysed by dihydrofolate reductase: V193_05800.
5,10-Methylenetetrahydrofolate => 5-Methyltetrahydrofolate. 5-Methyltetrahydrofolate + NAD+ <=> 5,10-Methylenetetrahydrofolate + NADH + H+ (R07168, EC 1.5.1.54). Catalysed by methionine synthase / methylenetetrahydrofolate reductase (NADH): V193_08800.
Folinic acid => 5,10-Methenyltetrahydrofolate. ATP + Folinic acid + H+ <=> ADP + Orthophosphate + 5,10-Methenyltetrahydrofolate (R02301, EC 6.3.3.2). Catalysed by 5-formyltetrahydrofolate cyclo-ligase: V193_00920.
5,10-Methenyltetrahydrofolate => Tetrahydrofolate. 5'-Phosphoribosylglycinamide + 5,10-Methenyltetrahydrofolate + H2O <=> 5'-Phosphoribosyl-N-formylglycinamide + Tetrahydrofolate (R04326, EC 2.1.2.2). Catalysed by phosphoribosylglycinamide formyltransferase 1: V193_01130.
10-Formyltetrahydrofolate <=> Tetrahydrofolate. 10-Formyltetrahydrofolate + 5'-Phosphoribosylglycinamide <=> Tetrahydrofolate + 5'-Phosphoribosyl-N-formylglycinamide (R04325, EC 2.1.2.2). Catalysed by phosphoribosylglycinamide formyltransferase 1: V193_01130.
10-Formyltetrahydrofolate <=> Tetrahydrofolate. 10-Formyltetrahydrofolate + 1-(5'-Phosphoribosyl)-5-amino-4-imidazolecarboxamide <=> Tetrahydrofolate + 1-(5'-Phosphoribosyl)-5-formamido-4-imidazolecarboxamide (R04560, EC 2.1.2.3). Catalysed by phosphoribosylaminoimidazolecarboxamide formyltransferase / IMP cyclohydrolase: V193_01140.
L-Homocysteine => L-Methionine. S-Methyl-L-methionine + L-Homocysteine <=> 2 L-Methionine (R11063, EC 2.1.1.10). Catalysed by homocysteine S-methyltransferase: mmuM (V193_05760).
Folate => Tetrahydrofolate. Tetrahydrofolate + 2 NAD+ <=> Folate + 2 NADH + 2 H+ (R00937, EC 1.5.1.3). Catalysed by dihydrofolate reductase: V193_05800.
Folate => Tetrahydrofolate. Tetrahydrofolate + 2 NADP+ <=> Folate + 2 NADPH + 2 H+ (R00940, EC 1.5.1.3). Catalysed by dihydrofolate reductase: V193_05800.
Folate <=> Dihydrofolate. Dihydrofolate + NAD+ <=> Folate + NADH + H+ (R02235, EC 1.5.1.3). Catalysed by dihydrofolate reductase: V193_05800.
Folate <=> Dihydrofolate. Dihydrofolate + NADP+ <=> Folate + NADPH + H+ (R02236, EC 1.5.1.3). Catalysed by dihydrofolate reductase: V193_05800.

Other genes on the map:
V193_04190: dihydrolipoyl dehydrogenase [K00382; EC 1.8.1.4]

This pathway is One carbon pool by folate - Streptococcus agalactiae 138P.
KEGG pathway sagp00670
Class: Metabolism > Metabolism of cofactors and vitamins

Modules complete in this genome:
C1-unit interconversion, prokaryotes (M00140)
